Path2Models BMID000000141047: Histidine metabolism
Organism: Bifidobacterium bifidum (strain PRL2010)
12 reactions and 21 genes.
The model assigns no subsystems; reactions are grouped by the KEGG pathway of their KEGG reaction, so a group may be only a fragment of its pathway. Arrows are two-way because the pipeline did not curate directions.

1. 1-(5-phospho-D-ribosyl)-ATP:diphosphate phospho-alpha-D-ribosyl-transferase (MNXR55088_i), EC 2.4.2.17
   ATP + 5-phosphoribosyl diphosphate ⇌ diphosphate(3-) + 1-(5-phospho-D-ribosyl)-ATP  (intracellular)
   Genes: BBPR_0996 or MetaCyc_GHBC_956_MONOMER

2. Phosphoribosyl-ATP pyrophosphohydrolase (MNXR4426_i), EC 3.6.1.31
   H(+) + diphosphate(3-) + 1-(5-phosphoribosyl)-5'-AMP ⇌ 1-(5-phospho-D-ribosyl)-ATP + H2O  (intracellular)
   Genes: BBPR_0997 or MetaCyc_GHBC_957_MONOMER

3. 5-Amino-2-oxopentanoate:2-oxoglutarate aminotransferase (MNXR31722_i), EC 2.6.1.9
   3-(imidazol-4-yl)-2-oxopropyl phosphate(2-) + L-glutamate ⇌ L-histidinol phosphate(1-) + 2-oxoglutarate  (intracellular)
   Genes: BBPR_0525 or MetaCyc_GHBC_505_MONOMER

4. L-Histidinol-phosphate phosphohydrolase (MNXR2969_i), EC 3.1.3.15
   L-histidinol(1+) + phosphate ⇌ L-histidinol phosphate(1-) + H2O  (intracellular)
   Genes: MetaCyc_GHBC_506_MONOMER

5. D-erythro-1-(Imidazol-4-yl)glycerol 3-phosphate hydro-lyase (MNXR3090_i), EC 4.2.1.19
   3-(imidazol-4-yl)-2-oxopropyl phosphate(2-) + H2O ⇌ D-erythro-1-(imidazol-4-yl)glycerol 3-phosphate(2-)  (intracellular)
   Genes: BBPR_0526 or MetaCyc_GHBC_506_MONOMER

6. R04558 (MNXR31741_i), EC 2.4.2.-, 4.1.3.-
   H(+) + D-erythro-1-(imidazol-4-yl)glycerol 3-phosphate(2-) + 5-amino-1-(5-phospho-D-ribosyl)imidazole-4-carboxamide(2-) + L-glutamate ⇌ 5-[(5-phospho-1-deoxy-D-ribulos-1-ylimino)methylamino]-1-(5-phospho-D-ribosyl)imidazole-4-carboxamide + L-glutamine zwitterion  (intracellular)
   Genes: BBPR_1061 or BBPR_0528 or MetaCyc_GHBC_508_MONOMER

7. N-(5'-Phospho-D-ribosylformimino)-5-amino-1- (5''-phospho-D-ribosyl)-4-imidazolecarboxamide ketol-isomerase (MNXR4439_i), EC 5.3.1.16
   1-(5-phospho-D-ribosyl)-5-[(5-phospho-D-ribosylamino)methylideneamino]imidazole-4-carboxamide(4-) ⇌ 5-[(5-phospho-1-deoxy-D-ribulos-1-ylimino)methylamino]-1-(5-phospho-D-ribosyl)imidazole-4-carboxamide  (intracellular)
   Genes: BBPR_0529 or MetaCyc_GHBC_509_MONOMER or MetaCyc_GHBC_1023_MONOMER

8. 1-(5-phospho-D-ribosyl)-AMP 1,6-hydrolase (MNXR4424_i), EC 3.5.4.19
   1-(5-phospho-D-ribosyl)-5-[(5-phospho-D-ribosylamino)methylideneamino]imidazole-4-carboxamide(4-) ⇌ 1-(5-phosphoribosyl)-5'-AMP + H2O  (intracellular)
   Genes: BBPR_1060 or MetaCyc_GHBC_1022_MONOMER

9. S-adenosyl-L-methionine:L-histidine N-methyltransferase (MNXR790_i), EC 2.1.1.-
   H(+) + S-adenosyl-L-homocysteine + N(pros)-methyl-L-histidine ⇌ L-histidine zwitterion + S-adenosyl-L-methionine  (intracellular)
   Genes: BBPR_0617 or BBPR_0819

10. L-histidinal:NAD+ oxidoreductase (MNXR59227_i), EC 1.1.1.23
   H2O + L-histidinal + NAD(+) ⇌ 2 H(+) + NADH(2-) + L-histidine zwitterion  (intracellular)
   Genes: BBPR_0524 or MetaCyc_GHBC_504_MONOMER

11. Imidazole acetaldehyde:NAD+ oxidoreductase (MNXR3098_i), EC 1.2.1.3
   2 H(+) + NADH(2-) + imidazole-4-acetate ⇌ imidazole-4-acetaldehyde + H2O + NAD(+)  (intracellular)
   Genes: BBPR_1364

12. L-Histidinol:NAD+ oxidoreductase (MNXR58251_i), EC 1.1.1.23
   H(+) + NADH(2-) + L-histidinal ⇌ L-histidinol(1+) + NAD(+)  (intracellular)
   Genes: BBPR_0524 or MetaCyc_GHBC_504_MONOMER

Genes: BBPR_1364, BBPR_0996, MetaCyc_GHBC_956_MONOMER, BBPR_0524, MetaCyc_GHBC_504_MONOMER, BBPR_0525, MetaCyc_GHBC_505_MONOMER, BBPR_0526, MetaCyc_GHBC_506_MONOMER, BBPR_0529, MetaCyc_GHBC_509_MONOMER, MetaCyc_GHBC_1023_MONOMER, BBPR_1060, MetaCyc_GHBC_1022_MONOMER, BBPR_0997, MetaCyc_GHBC_957_MONOMER, BBPR_1061, BBPR_0528, MetaCyc_GHBC_508_MONOMER, BBPR_0617, BBPR_0819